AGORA 1.03 Peptostreptococcus anaerobius DSM 2949: Butanoate metabolism
Organism: Peptostreptococcus anaerobius DSM 2949
9 reactions and 8 genes.

1. (S)-3-Hydroxybutanoyl-coa[c] 3-epimerase
   (S)-3-hydroxybutanoyl-CoA(4-) ⇌ (R)-3-hydroxybutanoyl-CoA(4-)  (cytosol)

2. Acetyl-CoA:acetoacetyl-CoA transferase, reversible
   Acetoacetyl-CoA + acetate ⇌ acetoacetate + Acetyl-CoA  (cytosol)
   Genes: g.29656.CDS.787 and unknown gene

3. acyl-CoA dehydrogenase (butanoyl-CoA)
   crotonoyl-CoA(4-) + H+ + NADH → Butanoyl-CoA + NAD+  (cytosol)
   Genes: g.29656.CDS.1145 or g.29656.CDS.838 or g.29656.CDS.695

4. Butyryl-CoA:acetate CoA-transferase
   acetate + Butanoyl-CoA → Acetyl-CoA + butyrate  (cytosol)

5. Butyrate kinase, reversible, EC 2.7.2.7
   ATP + butyrate ⇌ ADP + Butanoyl phosphate  (cytosol)
   Genes: g.29656.CDS.450 or g.29656.CDS.273

6. Phosphate butyryltransferase (EC 2.3.1.19)
   Butanoyl-CoA + phosphate ⇌ Butanoyl phosphate + CoA  (cytosol)
   Genes: g.29656.CDS.1626 or g.29656.CDS.794

7. Conversion of crotonoyl-CoA to butyryl-CoA by Bcd-Etf complex
   crotonoyl-CoA(4-) + Oxidized ferredoxin + 2 H+ + 2 NADH ⇌ Butanoyl-CoA + Reduced ferredoxin + 2 NAD+  (cytosol)

8. Ferredoxin:NAD oxidoreductase, generating a proton motive force
   Reduced ferredoxin [cytosol] + NAD+ [cytosol] ⇌ Oxidized ferredoxin [cytosol] + H+ [extracellular space] + NADH [cytosol]

9. Hydroxymethylglutaryl-CoA lyase, EC 4.1.3.4
   Hydroxymethylglutaryl-CoA → acetoacetate + Acetyl-CoA  (cytosol)